AGORA 1.03 Leuconostoc mesenteroides subsp. cremoris ATCC 19254: Folate metabolism
Organism: Leuconostoc mesenteroides subsp. cremoris ATCC 19254
13 reactions and 8 genes.

- chorismate + L-glutamine -> 4-amino-4-deoxychorismate + L-glutamate(1-) in the cytosol. 4-amino-4-deoxychorismate synthase (EC 2.6.1.85), encoded by 586220.3.peg.514.
- ATP + Dihydropteroate + L-glutamate(1-) -> ADP + 7,8-Dihydrofolate + H+ + phosphate in the cytosol. dihydrofolate synthase (EC 6.3.2.12, 6.3.2.17), encoded by 586220.3.peg.759 or 586220.3.peg.963.
- 7,8-Dihydrofolate + NADP+ <-> Folate + NADPH in the cytosol. dihydrofolate reductase, encoded by 586220.3.peg.941.
- 7,8-Dihydrofolate + H+ + NADPH <-> NADP+ + 5,6,7,8-Tetrahydrofolate in the cytosol. Dihydrofolate Reductase (EC 1.5.1.3), encoded by 586220.3.peg.941.
- ATP + L-glutamate(1-) + 5,6,7,8-Tetrahydrofolate -> ADP + H+ + phosphate + Tetrahydrofolyl-[Glu](2) in the cytosol. TetrahydrofolateL-glutamate gamma-ligase (ADP-forming) (EC 6.3.2.17), encoded by 586220.3.peg.759 or 586220.3.peg.963.
- ATP + Formate + 5,6,7,8-Tetrahydrofolate -> 10-Formyltetrahydrofolate + ADP + phosphate in the cytosol. Formate-Tetrahydrofolate Ligase, encoded by 586220.3.peg.996.
- 10-Formyltetrahydrofolate + ATP + 4 L-glutamate(1-) -> 10-formyltetrahydrofolate-[Glu](5) + ADP + 3 H2O + H+ + phosphate in the cytosol. Folylpolyglutamate Synthetase (10Fthf), encoded by 586220.3.peg.759 or 586220.3.peg.963.
- 10-Formyltetrahydrofolate + H2O -> Formate + H+ + 5,6,7,8-Tetrahydrofolate in the cytosol. formyltetrahydrofolate deformylase (EC 3.5.1.10), no gene assigned.
- H2O + 5,10-Methenyltetrahydrofolate <-> 10-Formyltetrahydrofolate + H+ in the cytosol. Methenyltetrahydrofolate Cyclohydrolase (EC 1.5.1.15, 3.5.4.9), encoded by 586220.3.peg.755 or 586220.3.peg.996.
- 5-formyltetrahydrofolate(2-) + ATP -> ADP + 5,10-Methenyltetrahydrofolate + phosphate in the cytosol. 5-Formethyltetrahydrofolate Cyclo-Ligase (EC 6.3.3.2), encoded by 586220.3.peg.908.
- 5,10-Methylenetetrahydrofolate + NADP+ <-> 5,10-Methenyltetrahydrofolate + NADPH in the cytosol. Methylenetetrahydrofolate Dehydrogenase (NADP) (EC 1.5.1.5), encoded by 586220.3.peg.755.
- 5-Methyltetrahydrofolate + NADP+ <-> 2 H+ + 5,10-Methylenetetrahydrofolate + NADPH in the cytosol. methylenetetrahydrofolate reductase NADPH2, encoded by 586220.3.peg.1382.
- 5-Methyltetrahydrofolate + NAD+ <-> 2 H+ + 5,10-Methylenetetrahydrofolate + NADH in the cytosol. 5-Methyltetrahydrofolate:NAD+ Oxidoreductase / Ec:1.5.1.20, encoded by 586220.3.peg.1382.